Peptide metabolism in Helicobacter pylori G27
Subsystem of AGORA2 Helicobacter pylori G27, a genome-scale metabolic model of Helicobacter pylori G27, version 2.01. It holds 18 reactions and 2 genes.
Reactions are grouped by the subsystem they have in other AGORA2 strains.

1. Hydrolysis of L-alanyl-L-aspartate (ALAASP1c), EC 3.4.11.23
   L-alanyl-L-aspartate + H2O ⇌ L-alanine + L-aspartate  (cytoplasm)
   Genes: HPG27_RS06535 or HPG27_RS02765

2. Hydrolysis of L-alanyl-L-glutamine (ALAGLN1c), EC 3.4.11.23
   L-alanyl-L-glutamine + H2O ⇌ L-alanine + L-glutamine  (cytoplasm)
   Genes: HPG27_RS06535 or HPG27_RS02765

3. Hydrolysis of L-alanyl-L-glutamate (ALAGLU1c), EC 3.4.11.23
   L-alanyl-L-glutamate + H2O ⇌ L-alanine + L-glutamate  (cytoplasm)
   Genes: HPG27_RS06535 or HPG27_RS02765

4. Hydrolysis of L-alanylglycine (ALAGLY1c), EC 3.4.11.23
   L-alanylglycine + H2O ⇌ L-alanine + Glycine  (cytoplasm)
   Genes: HPG27_RS06535 or HPG27_RS02765

5. Hydrolysis of L-alanyl-L-histidine (ALAHIS1c), EC 3.4.11.23
   L-alanyl-L-histidine + H2O ⇌ L-alanine + L-histidine  (cytoplasm)
   Genes: HPG27_RS06535 or HPG27_RS02765

6. Hydrolysis of L-alanyl-L-leucine (ALALEU1c), EC 3.4.11.23
   L-alanyl-L-leucine + H2O ⇌ L-alanine + L-leucine  (cytoplasm)
   Genes: HPG27_RS06535 or HPG27_RS02765

7. Hydrolysis of L-alanyl-L-threonine (ALATHR1c), EC 3.4.11.23
   L-alanyl-L-threonine + H2O ⇌ L-alanine + L-threonine  (cytoplasm)
   Genes: HPG27_RS06535 or HPG27_RS02765

8. Hydrolysis of L-methionyl-L-alanine (METALA1c), EC 3.4.11.23
   H2O + L-methionyl-L-alanine ⇌ L-alanine + L-methionine  (cytoplasm)
   Genes: HPG27_RS06535 or HPG27_RS02765

9. Hydrolysis of Glycyl-L-methionine (GLYMET1c), EC 3.4.11.23
   Glycyl-L-methionine + H2O ⇌ Glycine + L-methionine  (cytoplasm)
   Genes: HPG27_RS06535 or HPG27_RS02765

10. Hydrolysis of Glycyl-L-asparagine (GLYASN1c), EC 3.4.11.23
   Glycyl-L-asparagine + H2O ⇌ L-asparagine + Glycine  (cytoplasm)
   Genes: HPG27_RS06535 or HPG27_RS02765

11. Hydrolysis of Glycyl-L-aspartate (GLYASP1c), EC 3.4.11.23
   Glycyl-L-aspartate + H2O ⇌ L-aspartate + Glycine  (cytoplasm)
   Genes: HPG27_RS06535 or HPG27_RS02765

12. Hydrolysis of Glycyl-L-glutamine (GLYGLN1c), EC 3.4.11.23
   Glycyl-L-glutamine + H2O ⇌ L-glutamine + Glycine  (cytoplasm)
   Genes: HPG27_RS06535 or HPG27_RS02765

13. Hydrolysis of Glycyl-L-glutamate (GLYGLU1c), EC 3.4.11.23
   Glycyl-L-glutamate + H2O ⇌ L-glutamate + Glycine  (cytoplasm)
   Genes: HPG27_RS06535 or HPG27_RS02765

14. Hydrolysis of Glycylleucine (GLYLEUHYDROc), EC 3.4.11.2
   Glycylleucine + H2O ⇌ Glycine + L-leucine  (cytoplasm)
   Genes: HPG27_RS06535 or HPG27_RS02765

15. Hydrolysis of Glycylphenylalanine (GLYPHEHYc), EC 3.4.11.2
   Glycylphenylalanine + H2O ⇌ Glycine + L-phenylalanine  (cytoplasm)
   Genes: HPG27_RS06535 or HPG27_RS02765

16. Hydrolysis of Prolylglycine (GLYPROPRO1c), EC 3.4.13.18
   Glycylproline + H2O ⇌ Glycine + L-proline  (cytoplasm)
   Genes: HPG27_RS06535 or HPG27_RS02765

17. Hydrolysis of Glycyl-L-tyrosine (GLYTYR1c), EC 3.4.11.23
   Glycyl-L-tyrosine + H2O ⇌ Glycine + L-tyrosine  (cytoplasm)
   Genes: HPG27_RS06535 or HPG27_RS02765

18. Gly-Cys aminopeptidase (AMPTASEGC)
   Gly-Cys + H2O → L-cysteine + Glycine  (cytoplasm)
   Genes: HPG27_RS06535 or HPG27_RS02765

Genes: HPG27_RS06535, HPG27_RS02765